One subsystem of Published model iBT721_fixed, a genome-scale metabolic model of Lactiplantibacillus plantarum WCFS1: 10 reactions and 14 genes.
The model file names no subsystems; reactions are grouped by the subsystem or pathway that their identifiers have in BiGG, VMH, KEGG or MetaCyc, so a group may be only a fragment of its pathway.

reaction | equation | compartment | EC | gene rule | PMID
glucose 6-phosphate dehydrogenase | D-Glucose 6-phosphate + Nicotinamide adenine dinucleotide phosphate <=> 6-phospho-D-glucono-1,5-lactone + proton + Nicotinamide adenine dinucleotide phosphate - reduced | cytosol | 1.1.1.363, 1.1.1.49 | lp_2681 | -
6 phosphogluconolactonase | 6-phospho-D-glucono-1,5-lactone + H2O => 6-Phospho-D-gluconate + proton | cytosol | 3.1.1.31 | lp_2219 | -
phosphogluconate dehydrogenase | 6-Phospho-D-gluconate + Nicotinamide adenine dinucleotide phosphate => CO2 + Nicotinamide adenine dinucleotide phosphate - reduced + D-Ribulose 5-phosphate | cytosol | 1.1.1.351, 1.1.1.44 | lp_1541 or lp_1251 | -
ribulose 5 phosphate 3 epimerase | D-Ribulose 5-phosphate <=> D-Xylulose 5-phosphate | cytosol | 5.1.3.1 | lp_1621 | -
phosphoketolase | hydrogenphosphate + D-Xylulose 5-phosphate <=> Acetyl phosphate + Glyceraldehyde 3-phosphate + H2O | cytosol | - | lp_2659 and lp_3551 | -
transaldolase | Glyceraldehyde 3-phosphate + Sedoheptulose 7-phosphate <=> D-Erythrose 4-phosphate + D-Fructose 6-phosphate | cytosol | 2.2.1.2 | lp_3539 | -
transketolase | D-Erythrose 4-phosphate + D-Xylulose 5-phosphate <=> D-Fructose 6-phosphate + Glyceraldehyde 3-phosphate | cytosol | 2.2.1.1 | lp_3538 or lp_1083 or lp_3135 | -
transketolase | alpha-D-Ribose 5-phosphate + D-Xylulose 5-phosphate <=> Glyceraldehyde 3-phosphate + Sedoheptulose 7-phosphate | cytosol | 2.2.1.1 | lp_3538 or lp_1083 or lp_3135 | -
ribose 5 phosphate isomerase | alpha-D-Ribose 5-phosphate <=> D-Ribulose 5-phosphate | cytosol | 5.3.1.6 | lp_0354 or lp_0602 | -
Glucose 6 phosphate isomerase | D-Glucose 6-phosphate <=> beta-D-glucose 6-phosphate | cytosol | 5.1.3.15, 5.3.1.9 | lp_2502 | -

Subsystem: Pentose phosphate pathway